Lactose and Galactose Uptake and Utilization in Shewanella pealeana ATCC 700345
Subsystem of Shewanella_pealeana_ATCC_700345_SEED_model (yw595/SEED), a genome-scale metabolic model of Shewanella pealeana ATCC 700345. It holds 4 reactions and 5 genes.

- H2O + LACT <=> D-Glucose + Galactose in the cytosol. Lactose galactohydrolase (EC 3.2.1.23), encoded by peg.511.
- D-Glucose <=> beta-D-Glucose in the cytosol. alpha-D-Glucose 1-epimerase (EC 5.1.3.3), encoded by peg.508.
- ATP + Galactose <=> ADP + D-Galactose 1-phosphate in the cytosol. ATP:D-galactose 1-phosphotransferase (EC 2.7.1.6), encoded by (peg.1409) or (peg.509).
- UTP + D-Galactose 1-phosphate <=> PPi + UDP-galactose in the cytosol. UTP:alpha-D-hexose-1-phosphate uridylyltransferase (EC 2.7.7.10), encoded by peg.1408.

Genes: peg.511, peg.1408, peg.508, peg.1409, peg.509